glycine biosynthesis II in an organism or community that the file does not name
Subsystem of output_pathwaytools_CFT073 (PaulineGHG/aucomana), a genome-scale metabolic model of an organism or community that the file does not name. It holds 3 reactions and 6 genes.

1. Glycine dehydrogenase (decarboxylating)
   glycine + H+ + a [glycine-cleavage complex H protein] N6-[(R)-lipoyl]-L-lysine <=> a [glycine-cleavage complex H protein] N6-aminomethyldihydrolipoyl-L-lysine + CO2  (cytosol)
   Genes: (c3483) or (c3120) or (c3484)

2. Aminomethyltransferase
   a [glycine-cleavage complex H protein] N6-aminomethyldihydrolipoyl-L-lysine + a tetrahydrofolate <=> a [glycine-cleavage complex H protein] N6-dihydrolipoyl-L-lysine + a 5,10-methylenetetrahydrofolate + ammonium  (cytosol)
   Genes: (c3121) or (c3485) or (c3484)

3. Glycine cleavage system H protein
   a [glycine-cleavage complex H protein] N6-dihydrolipoyl-L-lysine + NAD+ <=> a [glycine-cleavage complex H protein] N6-[(R)-lipoyl]-L-lysine + NADH + H+  (cytosol)
   Genes: (c0145) or (c3484)

Genes: c3483, c3120, c3484, c3121, c3485, c0145